Pathway: Sulfur relay system - Candidatus Karelsulcia muelleri BGSS
KEGG pathway smub04122
Organism: Candidatus Karelsulcia muelleri BGSS (Prokaryotes > Bacteria > Bacteroidota > Karelsulcia)
The steps and any description are KEGG's general ones. This genome's genes are matched to them by orthology.
Class: Genetic Information Processing > Folding, sorting and degradation

[Genes]
  IM46_178: tRNA-uridine 2-sulfurtransferase [K00566; EC 2.8.1.13]
  IM46_229: cysteine desulfurase [K04487; EC 2.8.1.7]
